platensimycin biosynthesis in Roseicyclus elongatus
Subsystem of Roseibacterium-elongatum (paromita98/RECONSTRUCTION-OF-GENOME-SCALE-METABOLIC-MODEL), a genome-scale metabolic model of Roseicyclus elongatus. It holds 62 reactions and 7 genes.

1. ATP:L-aspartate 4-phosphotransferase, EC 2.7.2.4
   ATP + L-Aspartate ⇌ ADP + 4-Phospho-L-aspartate  (cytosol)
   Genes: NZ_CP004372_1_100145_101353

2. L-Aspartate-4-semialdehyde:NADP+ oxidoreductase (phosphorylating), EC 1.2.1.11
   Phosphate + NADP + L-Aspartate4-semialdehyde ⇌ H+ + NADPH + 4-Phospho-L-aspartate  (cytosol)
   Genes: NZ_CP004372_1_1212435_1211443

3. Succinyl-CoA:acetyl-CoA C-acyltransferase, EC 2.3.1.174
   CoA + 3-Oxoadipyl-CoA → Acetyl-CoA + Succinyl-CoA  (cytosol)
   Genes: NZ_CP004372_1_2277660_2278862

4. acetyl-CoA:propanoyl-CoA 2-C-acetyltransferase, EC 2.3.1.9, 2.3.1.16
   Acetyl-CoA + Propionyl-CoA ⇌ CoA + 2-Methylacetoacetyl-CoA  (cytosol)
   Genes: NZ_CP004372_1_2277660_2278862

5. butanoyl-CoA:acetyl-CoA C-butanoyltransferase, EC 2.3.1.9, 2.3.1.16
   Acetyl-CoA + Butyryl-CoA ⇌ CoA + 3-Oxohexanoyl-CoA  (cytosol)
   Genes: NZ_CP004372_1_2277660_2278862

6. (S)-Hydroxyhexanoyl-CoA:NAD+ oxidoreductase, EC 1.1.1.35
   NAD + (S)-Hydroxyhexanoyl-CoA ⇌ H+ + NADH + 3-Oxohexanoyl-CoA  (cytosol)
   Genes: NZ_CP004372_1_2295859_2297715 or NZ_CP004372_1_3503063_3505222

7. Octanoyl-CoA:acetyl-CoA C-acyltransferase, EC 2.3.1.9, 2.3.1.16
   Acetyl-CoA + Octanoyl-CoA ⇌ CoA + 3-Oxodecanoyl-CoA  (cytosol)
   Genes: NZ_CP004372_1_2277660_2278862

8. (S)-Hydroxydecanoyl-CoA:NAD+ oxidoreductase, EC 1.1.1.35
   NAD + (S)-Hydroxydecanoyl-CoA ⇌ H+ + NADH + 3-Oxodecanoyl-CoA  (cytosol)
   Genes: NZ_CP004372_1_2295859_2297715 or NZ_CP004372_1_3503063_3505222

9. myristoyl-CoA:acetylCoA C-myristoyltransferase, EC 2.3.1.9, 2.3.1.16
   Acetyl-CoA + Myristoyl-CoA ⇌ CoA + 3-Oxopalmitoyl-CoA  (cytosol)
   Genes: NZ_CP004372_1_2277660_2278862

10. (S)-3-Hydroxyhexadecanoyl-CoA:NAD+ oxidoreductase, EC 1.1.1.35
   NAD + (S)-3-Hydroxyhexadecanoyl-CoA ⇌ H+ + NADH + 3-Oxopalmitoyl-CoA  (cytosol)
   Genes: NZ_CP004372_1_2295859_2297715 or NZ_CP004372_1_3503063_3505222

11. Decanoyl-CoA:acetyl-CoA C-acyltransferase, EC 2.3.1.9, 2.3.1.16
   Acetyl-CoA + Decanoyl-CoA ⇌ CoA + 3-Oxododecanoyl-CoA  (cytosol)
   Genes: NZ_CP004372_1_2277660_2278862

12. (S)-3-Hydroxydodecanoyl-CoA:NAD+ oxidoreductase, EC 1.1.1.35
   NAD + (S)-3-Hydroxydodecanoyl-CoA ⇌ H+ + NADH + 3-Oxododecanoyl-CoA  (cytosol)
   Genes: NZ_CP004372_1_2295859_2297715 or NZ_CP004372_1_3503063_3505222

13. Hexanoyl-CoA:acetyl-CoA C-acyltransferase, EC 2.3.1.9, 2.3.1.16
   Acetyl-CoA + Hexanoyl-CoA ⇌ CoA + 3-Oxooctanoyl-CoA  (cytosol)
   Genes: NZ_CP004372_1_2277660_2278862

14. (S)-Hydroxyoctanoyl-CoA:NAD+ oxidoreductase, EC 1.1.1.35
   NAD + (S)-Hydroxyoctanoyl-CoA ⇌ H+ + NADH + 3-Oxooctanoyl-CoA  (cytosol)
   Genes: NZ_CP004372_1_2295859_2297715 or NZ_CP004372_1_3503063_3505222

15. rxn03796, EC 2.3.1.9, 2.3.1.16
   CoA + Benzoyl acetyl-CoA ⇌ H+ + Acetyl-CoA + Benzoyl-CoA  (cytosol)
   Genes: NZ_CP004372_1_2277660_2278862

16. Acyl-CoA:acetyl-CoA C-acyltransferase, EC 2.3.1.9, 2.3.1.16
   Acetyl-CoA + Acyl-CoA ⇌ CoA + 3-Oxoacyl-CoA  (cytosol)
   Genes: NZ_CP004372_1_2277660_2278862

17. (3S)-3-Hydroxyacyl-CoA:NAD+ oxidoreductase, EC 1.1.1.35
   NAD + (S)-3-Hydroxyacyl-CoA ⇌ H+ + NADH + 3-Oxoacyl-CoA  (cytosol)
   Genes: NZ_CP004372_1_2295859_2297715 or NZ_CP004372_1_3503063_3505222

18. Lauroyl-CoA:acetyl-CoA C-acyltransferase, EC 2.3.1.9, 2.3.1.16
   Acetyl-CoA + Lauroyl-CoA ⇌ CoA + 3-Oxotetradecanoyl-CoA  (cytosol)
   Genes: NZ_CP004372_1_2277660_2278862

19. (S)-3-Hydroxytetradecanoyl-CoA:NAD+ oxidoreductase, EC 1.1.1.35
   H+ + NADH + 3-Oxotetradecanoyl-CoA → NAD + (S)-3-Hydroxytetradecanoyl-CoA  (cytosol)
   Genes: NZ_CP004372_1_2295859_2297715 or NZ_CP004372_1_3503063_3505222

20. (S)-3-Hydroxytetradecanoyl-CoA hydro-lyase, EC 4.2.1.17
   (S)-3-Hydroxytetradecanoyl-CoA ⇌ H2O + (2E)-Tetradecenoyl-CoA  (cytosol)
   Genes: NZ_CP004372_1_2295820_2297709 or NZ_CP004372_1_3503042_3505219

21. rxn07681, EC 2.3.1.9, 2.3.1.16
   Acetyl-CoA + OPC6-CoA ⇌ CoA + 3-Oxo-OPC8-CoA  (cytosol)
   Genes: NZ_CP004372_1_2277660_2278862

22. rxn07680, EC 1.1.1.35
   NAD + 3-Hydroxy-OPC8-CoA ⇌ H+ + NADH + 3-Oxo-OPC8-CoA  (cytosol)
   Genes: NZ_CP004372_1_2295859_2297715 or NZ_CP004372_1_3503063_3505222

23. rxn07685, EC 2.3.1.9, 2.3.1.16
   Acetyl-CoA + OPC4-CoA ⇌ CoA + 3-Oxo-OPC6-CoA  (cytosol)
   Genes: NZ_CP004372_1_2277660_2278862

24. rxn07684, EC 1.1.1.35
   NAD + 3-Hydroxy-OPC6-CoA ⇌ H+ + NADH + 3-Oxo-OPC6-CoA  (cytosol)
   Genes: NZ_CP004372_1_2295859_2297715 or NZ_CP004372_1_3503063_3505222

25. rxn07689, EC 2.3.1.9, 2.3.1.16
   Acetyl-CoA + (+)-7-Isojasmonic acid CoA ⇌ CoA + 3-Oxo-OPC4-CoA  (cytosol)
   Genes: NZ_CP004372_1_2277660_2278862

26. rxn07688, EC 1.1.1.35
   NAD + 3-Hydroxy-OPC4-CoA ⇌ H+ + NADH + 3-Oxo-OPC4-CoA  (cytosol)
   Genes: NZ_CP004372_1_2295859_2297715 or NZ_CP004372_1_3503063_3505222

27. rxn07727, EC 2.3.1.9, 2.3.1.16
   Acetyl-CoA + (4Z,7Z,10Z,13Z,16Z,19Z)-Docosahexaenoyl-CoA ⇌ CoA + (6Z,9Z,12Z,15Z,18Z,21Z)-3-Oxotetracosahexa-6,9,12,15,18,21-enoyl-CoA  (cytosol)
   Genes: NZ_CP004372_1_2277660_2278862

28. rxn07743, EC 2.3.1.9, 2.3.1.16
   Acetyl-CoA + (4Z,7Z,10Z,13Z,16Z)-Docosapentaenoyl-CoA ⇌ CoA + (6Z,9Z,12Z,15Z,18Z)-3-Oxotetracosapenta-6,9,12,15,18-enoyl-CoA  (cytosol)
   Genes: NZ_CP004372_1_2277660_2278862

29. 7-methyl-3-oxo-6-octenoyl-CoA:acetyl-CoA C-acyltransferase, EC 2.3.1.9, 2.3.1.16
   CoA + 7-Methyl-3-oxo-6-octenoyl-CoA ⇌ Acetyl-CoA + 5-Methylhex-4-enoyl-CoA  (cytosol)
   Genes: NZ_CP004372_1_2277660_2278862

30. 3-methylcrotonyl-CoA:acetyl-CoA C-acyltransferase, EC 2.3.1.9, 2.3.1.16
   CoA + 5-Methyl-3-oxo-4-hexenoyl-CoA ⇌ H+ + Acetyl-CoA + Dimethylacryloyl-CoA  (cytosol)
   Genes: NZ_CP004372_1_2277660_2278862

31. 3-Hydroxyisopentyl-CoA hydro-lyase, EC 4.2.1.17
   3-Hydroxyisovaleryl-CoA ⇌ H2O + H+ + Dimethylacryloyl-CoA  (cytosol)
   Genes: NZ_CP004372_1_2295820_2297709 or NZ_CP004372_1_3503042_3505219

32. (S)-3-Hydroxybutanoyl-CoA:NAD+ oxidoreductase, EC 1.1.1.35
   NAD + (S)-3-Hydroxybutyryl-CoA ⇌ H+ + NADH + Acetoacetyl-CoA  (cytosol)
   Genes: NZ_CP004372_1_2295859_2297715 or NZ_CP004372_1_3503063_3505222

33. 3-Hydroxypropionyl-CoA hydro-lyase, EC 4.2.1.17
   3-Hydroxypropanoyl-CoA ⇌ H2O + Acrylyl-CoA  (cytosol)
   Genes: NZ_CP004372_1_2295820_2297709 or NZ_CP004372_1_3503042_3505219

34. (S)-3-Hydroxydodecanoyl-CoA hydro-lyase, EC 4.2.1.17
   (S)-3-Hydroxydodecanoyl-CoA ⇌ H2O + (2E)-Dodecenoyl-CoA  (cytosol)
   Genes: NZ_CP004372_1_2295820_2297709 or NZ_CP004372_1_3503042_3505219

35. (2S,3S)-3-Hydroxy-2-methylbutanoyl-CoA hydro-liase, EC 4.2.1.17
   2-methyl-3-hydroxy-butyryl-CoA ⇌ H2O + Tiglyl-CoA  (cytosol)
   Genes: NZ_CP004372_1_2295820_2297709 or NZ_CP004372_1_3503042_3505219

36. Enoyl-CoA-hydratase-1, EC 4.2.1.17
   H2O + H+ + Tiglyl-CoA ⇌ 3-Hydroxy-2-methyl-butyryl-CoA  (cytosol)
   Genes: NZ_CP004372_1_2295820_2297709 or NZ_CP004372_1_3503042_3505219

37. (S)-3-Hydroxyisobutyryl-CoA hydro-lyase, EC 4.2.1.17
   H2O + Methacrylyl-CoA ⇌ (S)-3-Hydroxyisobutyryl-CoA  (cytosol)
   Genes: NZ_CP004372_1_2295820_2297709 or NZ_CP004372_1_3503042_3505219

38. (S)-3-Hydroxyhexadecanoyl-CoA hydro-lyase, EC 4.2.1.17
   (S)-3-Hydroxyhexadecanoyl-CoA ⇌ H2O + (2E)-Hexadecenoyl-CoA  (cytosol)
   Genes: NZ_CP004372_1_2295820_2297709 or NZ_CP004372_1_3503042_3505219

39. (S)-Hydroxydecanoyl-CoA hydro-lyase, EC 4.2.1.17
   (S)-Hydroxydecanoyl-CoA ⇌ H2O + (2E)-Decenoyl-CoA  (cytosol)
   Genes: NZ_CP004372_1_2295820_2297709 or NZ_CP004372_1_3503042_3505219

40. (S)-Hydroxyoctanoyl-CoA hydro-lyase, EC 4.2.1.17
   (S)-Hydroxyoctanoyl-CoA ⇌ H2O + (2E)-Octenoyl-CoA  (cytosol)
   Genes: NZ_CP004372_1_2295820_2297709 or NZ_CP004372_1_3503042_3505219

41. (S)-Hydroxyhexanoyl-CoA hydro-lyase, EC 4.2.1.17
   (S)-Hydroxyhexanoyl-CoA ⇌ H2O + (2E)-Hexenoyl-CoA  (cytosol)
   Genes: NZ_CP004372_1_2295820_2297709 or NZ_CP004372_1_3503042_3505219

42. 3alpha,7alpha,24-trihydroxy-5beta-cholestanoyl-CoA:NAD+ oxidoreductase, EC 1.1.1.35
   NAD + 3alpha,7alpha,24-Trihydroxy-5beta-cholestanoyl-CoA ⇌ H+ + NADH + 3alpha,7alpha-Dihydroxy-5beta-24-oxocholestanoyl-CoA  (cytosol)
   Genes: NZ_CP004372_1_2295859_2297715 or NZ_CP004372_1_3503063_3505222

43. acetyl-CoA C-acyltransferase, putative / 3-ketoacyl-CoA thiolase, putative, EC 2.3.1.9, 2.3.1.16
   CoA + 3alpha,7alpha-Dihydroxy-5beta-24-oxocholestanoyl-CoA → Propionyl-CoA + Chenodeoxyglycocholoyl-CoA  (cytosol)
   Genes: NZ_CP004372_1_2277660_2278862

44. 3alpha,7alpha,12alpha,24-tetrahydroxy-5beta-cholestanoyl-CoA:NAD+ oxidoreductase, EC 1.1.1.35
   NAD + 3alpha,7alpha,12alpha,24-Tetrahydroxy-5beta-cholestanoyl-CoA ⇌ H+ + NADH + 3alpha,7alpha,12alpha-Trihydroxy-5beta-24-oxocholestanoyl-CoA  (cytosol)
   Genes: NZ_CP004372_1_2295859_2297715 or NZ_CP004372_1_3503063_3505222

45. 3alpha,7alpha,12alpha,24-tetrahydroxy-5beta-cholestanoyl-CoA:NAD+ oxidoreductase, EC 1.1.1.35
   NAD + (24R,25R)-3alpha,7alpha,12alpha,24-Tetrahydroxy-5beta-cholestan-26- oyl-CoA ⇌ H+ + NADH + 3alpha,7alpha,12alpha-Trihydroxy-5beta-24-oxocholestanoyl-CoA  (cytosol)
   Genes: NZ_CP004372_1_2295859_2297715 or NZ_CP004372_1_3503063_3505222

46. (3S)-3-Hydroxyacyl-CoA:NAD+ oxidoreductase, EC 1.1.1.35
   NAD + (Hydroxymethylphenyl)succinyl-CoA ⇌ H+ + NADH + Benzoylsuccinyl-CoA  (cytosol)
   Genes: NZ_CP004372_1_2295859_2297715 or NZ_CP004372_1_3503063_3505222

47. cis-2-Methyl-5-isopropylhexa-2,5-dienoyl-CoA hydro-lyase, EC 4.2.1.17
   H2O + cis-2-Methyl-5-isopropylhexa-2,5-dienoyl-CoA ⇌ 3-Hydroxy-2,6-dimethyl-5-methylene-heptanoyl-CoA  (cytosol)
   Genes: NZ_CP004372_1_2295820_2297709 or NZ_CP004372_1_3503042_3505219

48. trans-2-Methyl-5-isopropylhexa-2,5-dienoyl-CoA hydro-lyase, EC 4.2.1.17
   H2O + trans-2-Methyl-5-isopropylhexa-2,5-dienoyl-CoA ⇌ 3-Hydroxy-2,6-dimethyl-5-methylene-heptanoyl-CoA  (cytosol)
   Genes: NZ_CP004372_1_2295820_2297709 or NZ_CP004372_1_3503042_3505219

49. (S)-3-hydroxyacyl-CoA:NAD+ oxidoreductase, EC 1.1.1.35
   H+ + NADH + 3-Oxoadipyl-CoA → NAD + (3S)-3-Hydroxyadipyl-CoA  (cytosol)
   Genes: NZ_CP004372_1_2295859_2297715 or NZ_CP004372_1_3503063_3505222

50. (3S)-3-hydroxyacyl-CoA hydro-lyase, EC 4.2.1.17
   H2O + 5-Carboxy-2-pentenoyl-CoA ⇌ H+ + (3S)-3-Hydroxyadipyl-CoA  (cytosol)
   Genes: NZ_CP004372_1_2295820_2297709 or NZ_CP004372_1_3503042_3505219

51. (3S)-3-Hydroxyacyl-CoA hydro-lyase, EC 4.2.1.17
   (S)-3-Hydroxyacyl-CoA ⇌ H2O + trans-2-Enoyl-CoA  (cytosol)
   Genes: NZ_CP004372_1_2295820_2297709 or NZ_CP004372_1_3503042_3505219

52. (3R)-3-Hydroxyacyl-CoA hydro-lyase, EC 4.2.1.17
   (R)-3-Hydroxyacyl-CoA ⇌ H2O + cis-2,3-Dehydroacyl-CoA  (cytosol)
   Genes: NZ_CP004372_1_2295820_2297709 or NZ_CP004372_1_3503042_3505219

53. rxn07679, EC 4.2.1.17
   3-Hydroxy-OPC8-CoA ⇌ H2O + trans-2-Enoyl-OPC8-CoA  (cytosol)
   Genes: NZ_CP004372_1_2295820_2297709 or NZ_CP004372_1_3503042_3505219

54. rxn07683, EC 4.2.1.17
   3-Hydroxy-OPC6-CoA ⇌ H2O + trans-2-Enoyl-OPC6-CoA  (cytosol)
   Genes: NZ_CP004372_1_2295820_2297709 or NZ_CP004372_1_3503042_3505219

55. rxn07687, EC 4.2.1.17
   3-Hydroxy-OPC4-CoA ⇌ H2O + trans-2-Enoyl-OPC4-CoA  (cytosol)
   Genes: NZ_CP004372_1_2295820_2297709 or NZ_CP004372_1_3503042_3505219

56. 3-hydroxy-5-methylhex-4-enoyl-CoA hydro-lyase, EC 4.2.1.17
   H2O + (2E)-5-Methylhexa-2,4-dienoyl-CoA ⇌ 3-Hydroxy-5-methylhex-4-enoyl-CoA  (cytosol)
   Genes: NZ_CP004372_1_2295820_2297709 or NZ_CP004372_1_3503042_3505219

57. 3-hydroxy-5-methylhex-4-enoyl-CoA:NAD+ oxidoreductase, EC 1.1.1.35
   NAD + 3-Hydroxy-5-methylhex-4-enoyl-CoA ⇌ H+ + NADH + 5-Methyl-3-oxo-4-hexenoyl-CoA  (cytosol)
   Genes: NZ_CP004372_1_2295859_2297715 or NZ_CP004372_1_3503063_3505222

58. 3-hydroxyacyl-CoA dehydratase (3-hydroxyoctadecanoyl-CoA), EC 4.2.1.17
   (S)-3-Hydroxyoctadecanoyl-CoA ⇌ H2O + (2E)-Octadecenoyl-CoA  (cytosol)
   Genes: NZ_CP004372_1_2295820_2297709 or NZ_CP004372_1_3503042_3505219

59. 3-hydroxyacyl-CoA dehydrogenase (3-oxooctadecanoyl-CoA), EC 1.1.1.35
   NAD + (S)-3-Hydroxyoctadecanoyl-CoA → H+ + NADH + 3-Oxostearoyl-CoA  (cytosol)
   Genes: NZ_CP004372_1_2295859_2297715 or NZ_CP004372_1_3503063_3505222

60. 3-ketoacyl-CoA thiolase, EC 2.3.1.9, 2.3.1.16
   CoA + 3-Oxostearoyl-CoA → H+ + Acetyl-CoA + Palmitoyl-CoA  (cytosol)
   Genes: NZ_CP004372_1_2277660_2278862

61. Enoyl-CoA hydratase, EC 4.2.1.17
   H2O + H+ + Methacrylyl-CoA ⇌ 3-Hydroxyisobutyryl-CoA  (cytosol)
   Genes: NZ_CP004372_1_2295820_2297709 or NZ_CP004372_1_3503042_3505219

62. 3-Hydroxy-2-methylpropanoate:NAD+ oxidoreductase, EC 1.1.1.35
   NAD + (2R)-3-hydroxy-2-methylpropanoate ⇌ H+ + NADH + (2S)-2-methyl-3-oxopropanoate  (cytosol)
   Genes: NZ_CP004372_1_2295859_2297715 or NZ_CP004372_1_3503063_3505222